One subsystem of AGORA2 Mycobacterium abscessus 5S 0921, a genome-scale metabolic model of Mycobacterium abscessus 5S 0921, version 2.01: 144 reactions and 24 genes.
Reactions are grouped by the subsystem they have in other AGORA2 strains.

- 1-acyl-sn-glycerol 3-phosphate(2-) + Dodecanoyl-ACP (n-C12:0ACP) -> acyl carrier protein + 1,2-didodecanoyl-sn-glycerol 3-phosphate in the cytoplasm. 1-tetradecanoyl-sn-glycerol 3-phosphate O-acyltransferase (n-C12:0) (EC 2.3.1.51), encoded by HK06_RS25135 or HK06_RS15710 or HK06_RS17675 or HK06_RS25140 or HK06_RS0126030.
- 2-methylbutanoyl-CoA(4-) + acyl carrier protein <-> 2-methylbutanoyl-ACP,2-methylbutyryl-ACP + CoA in the cytoplasm. 2-methylbutanoyl-CoA[acyl-carrier-protein] transferase (EC 2.3.1.180), encoded by HK06_RS17445 or HK06_RS17300 or HK06_RS18280 or HK06_RS16835.
- 14-methyl-hexa-decanoyl-ACP + CoA <-> acyl carrier protein + fa12coa,Anteiso-C17:0 CoA Anteisoheptadecanoyl-CoA in the cytoplasm. 14-methyl-hexa-decanoyl-ACP[acyl-carrier-protein] transferase (EC 2.3.1.180), encoded by HK06_RS16835 or HK06_RS18280 or HK06_RS17300 or HK06_RS17445.
- 12-methyl-tetra-decanoyl-ACP + CoA <-> acyl carrier protein + fa4coa,Anteiso-C15:0 CoA Anteisopentadecanoyl-CoA in the cytoplasm. 12-methyl-tetra-decanoyl-ACP[acyl-carrier-protein] transferase (EC 2.3.1.180), encoded by HK06_RS18280 or HK06_RS17300 or HK06_RS17445 or HK06_RS16835.
- acyl carrier protein + isobutyryl-CoA(4-) <-> 2-methylpropionyl-ACP,isobutyryl-ACP + CoA in the cytoplasm. 2-methylpropionyl-CoA[acyl-carrier-protein] transferase (EC 2.3.1.180), encoded by HK06_RS16835 or HK06_RS17445 or HK06_RS17300 or HK06_RS18280.
- 14-methyl-pentadecanoyl-ACP + CoA <-> acyl carrier protein + fa6coa,Iso-C16:0 CoA Isohexadecanoyl-CoA in the cytoplasm. 14-methyl-pentadecanoyl-ACP[acyl-carrier-protein] transferase (EC 2.3.1.180), encoded by HK06_RS17445 or HK06_RS17300 or HK06_RS18280 or HK06_RS16835.
- 15-methyl-hexa-decanoyl-ACP + CoA <-> acyl carrier protein + fa11coa, Iso-C17:0 CoA Isoheptadecanoyl-CoA in the cytoplasm. 15-methyl-hexa-decanoyl-ACP[acyl-carrier-protein] transferase (EC 2.3.1.180), encoded by HK06_RS16835 or HK06_RS17300 or HK06_RS18280 or HK06_RS17445.
- 13-methyl-tetra-decanoyl-ACP + CoA <-> acyl carrier protein + fa3coa,Iso-C15:0 CoA Isopentadecanoyl-CoA in the cytoplasm. 13-methyl-tetra-decanoyl-ACP[acyl-carrier-protein] transferase (EC 2.3.1.180), encoded by HK06_RS16835 or HK06_RS17445 or HK06_RS17300 or HK06_RS18280.
- 12-methyl-tridecanoyl-ACP + CoA <-> acyl carrier protein + fa1coa,Iso-C14:0 CoA Isotetradecanoyl-CoA in the cytoplasm. 12-methyl-tridecanoyl-ACP[acyl-carrier-protein] transferase (EC 2.3.1.180), encoded by HK06_RS16835 or HK06_RS18280 or HK06_RS17300 or HK06_RS17445.
- acyl carrier protein + Isovaleryl-CoA <-> 3-methylbutanoyl-ACP,isovaleryl-ACP + CoA in the cytoplasm. 3-methylbutanoyl-CoA[acyl-carrier-protein] transferase (EC 2.3.1.180), encoded by HK06_RS18280 or HK06_RS17300 or HK06_RS17445 or HK06_RS16835.
- CoA + Palmitoyl-ACP (n-C16:0ACP) <-> acyl carrier protein + Palmitoyl-CoA (n-C16:0CoA) in the cytoplasm. hexadecanoyl-ACP[acyl-carrier-protein] transferase (EC 2.3.1.180), encoded by HK06_RS17445 or HK06_RS18280 or HK06_RS17300 or HK06_RS16835.
- CoA + Octadecanoyl-ACP (n-C18:0ACP) <-> acyl carrier protein + Stearoyl-CoA (n-C18:0CoA) in the cytoplasm. stearyl-ACP[acyl-carrier-protein] transferase (EC 2.3.1.180), encoded by HK06_RS17300 or HK06_RS18280 or HK06_RS17445 or HK06_RS16835.
- CoA + Myristoyl-ACP (n-C14:0ACP) <-> acyl carrier protein + Tetradecanoyl-CoA (n-C14:0CoA) in the cytoplasm. tetradecanoyl-ACP[acyl-carrier-protein] transferase (EC 2.3.1.180), encoded by HK06_RS16835 or HK06_RS17445 or HK06_RS18280 or HK06_RS17300.
- 1-tetradecanoyl-sn-glycerol 3-phosphate + Tetradecanoyl-CoA (n-C14:0CoA) -> CoA + 1,2-ditetradecanoyl-sn-glycerol 3-phosphate in the cytoplasm. myristoyl-1-acylglycerol-3-phosphate O-acyltransferase (EC 2.3.1.51), encoded by HK06_RS15710 or HK06_RS17675 or HK06_RS25140 or HK06_RS0126030 or HK06_RS25135.
- CTP + H+ + 1,2-ditetradecanoyl-sn-glycerol 3-phosphate -> CDP-1,2-ditetradecanoylglycerol + Diphosphate in the cytoplasm. CDP-diacylglycerol synthetase (n-C14:0) (EC 2.7.7.41), encoded by HK06_RS09505.
- CDP-1,2-ditetradecanoylglycerol + Glycerol 3-phosphate -> CMP + H+ + Phosphatidylglycerophosphate (ditetradecanoyl, n-C14:0) in the cytoplasm. Phosphatidylglycerol synthase (n-C14:0) (EC 2.7.8.5), encoded by HK06_RS10055 or HK06_RS13370 or HK06_RS15995.
- CDP-1,2-ditetradecanoylglycerol + L-serine -> CMP + H+ + phosphatidylserine (ditetradecanoyl, n-C14:0) in the cytoplasm. Phosphatidylserine syntase (n-C14:0) (EC 2.7.8.8), encoded by HK06_RS23050.
- H+ + phosphatidylserine (ditetradecanoyl, n-C14:0) -> CO2 + phosphatidylethanolamine (ditetradecanoyl, n-C14:0) in the cytoplasm. Phosphatidylserine decarboxylase (n-C14:0) (EC 4.1.1.65), encoded by HK06_RS23045.
- 1-octadecanoyl-sn-glycerol 3-phosphate + Stearoyl-CoA (n-C18:0CoA) -> CoA + 1,2-dioctadecanoyl-sn-glycerol 3-phosphate in the cytoplasm. stearoyl-1-acylglycerol-3-phosphate O-acyltransferase (EC 2.3.1.51), encoded by HK06_RS25135 or HK06_RS0126030 or HK06_RS15710 or HK06_RS17675 or HK06_RS25140.
- CTP + H+ + 1,2-dioctadecanoyl-sn-glycerol 3-phosphate -> CDP-1,2-dioctadecanoylglycerol + Diphosphate in the cytoplasm. CDP-diacylglycerol synthetase (n-C18:0) (EC 2.7.7.41), encoded by HK06_RS09505.
- CDP-1,2-dioctadecanoylglycerol + Glycerol 3-phosphate -> CMP + H+ + Phosphatidylglycerophosphate (dioctadecanoyl, n-C18:0) in the cytoplasm. Phosphatidylglycerol synthase (n-C18:0) (EC 2.7.8.5), encoded by HK06_RS15995 or HK06_RS10055 or HK06_RS13370.
- H2O + Phosphatidylglycerophosphate (dioctadecanoyl, n-C18:0) -> Phosphatidylglycerol (dioctadecanoyl, n-C18:0) + phosphate in the cytoplasm. phosphatidylglycerol phosphate phosphatase (n-C18:0) (EC 3.1.3.27), no gene assigned.
- 2 Phosphatidylglycerol (dioctadecanoyl, n-C18:0) <-> cardiolipin (tetraoctadecanoyl, n-C18:0) + Glycerol in the cytoplasm. stearoyl-cardiolipin synthase (EC 2.7.8.-), no gene assigned.
- 2 Phosphatidylglycerol (14-methyl-hexadecanoyl, anteiso-C17) <-> cardiolipin (14-methyl-hexadecanoyl, anteiso-C17) + Glycerol in the cytoplasm. anteisoheptadecanoyl-cardiolipin synthase (EC 2.7.8.-), no gene assigned.
- 2 Phosphatidylglycerol (15-methyl-hexadecanoyl, iso-C17) <-> cardiolipin (15-methyl-hexadecanoyl, iso-C17) + Glycerol in the cytoplasm. isoheptadecanoyl-cardiolipin synthase (EC 2.7.8.-), no gene assigned.
- ATP + Glycerol -> ADP + Glycerol 3-phosphate + H+ in the cytoplasm. Glycerol Kinase (EC 2.7.1.30), encoded by HK06_RS24125.
- fa12coa,Anteiso-C17:0 CoA Anteisoheptadecanoyl-CoA + Glycerol 3-phosphate -> 1-anteisoheptadecanoyl-sn-glycerol 3-phosphate (14-methyl-hexadecanoyl, anteiso-C17) + CoA in the cytoplasm. anteisoheptadecanoyl-glycerol-3-phosphate O-acyltransferase (EC 2.3.1.15), no gene assigned.
- 1-anteisoheptadecanoyl-sn-glycerol 3-phosphate (14-methyl-hexadecanoyl, anteiso-C17) + fa12coa,Anteiso-C17:0 CoA Anteisoheptadecanoyl-CoA -> CoA + 1,2-dianteisoheptadecanoyl-sn-glycerol 3-phosphate (14-methyl-hexadecanoyl, anteiso-C17) in the cytoplasm. anteisoheptadecanoyl-1-acylglycerol-3-phosphate O-acyltransferase (EC 2.3.1.51), encoded by HK06_RS25135 or HK06_RS0126030 or HK06_RS15710 or HK06_RS25140 or HK06_RS17675.
- CTP + H+ + 1,2-dianteisoheptadecanoyl-sn-glycerol 3-phosphate (14-methyl-hexadecanoyl, anteiso-C17) -> CDP-1,2-dianteisoheptadecanoylglycerol (14-methyl-hexadecanoyl, anteiso-C17) + Diphosphate in the cytoplasm. anteisoheptadecanoyl-phosphatidate cytidylyltransferase (EC 2.7.7.41), encoded by HK06_RS09505.
- CDP-1,2-dianteisoheptadecanoylglycerol (14-methyl-hexadecanoyl, anteiso-C17) + Glycerol 3-phosphate -> CMP + H+ + Phosphatidylglycerophosphate (14-methyl-hexadecanoyl, anteiso-C17) in the cytoplasm. anteisoheptadecanoyl-CDPdiacylglycerolsn-glycerol-3-phosphate 3-phosphatidyltransferase (EC 2.7.8.5), encoded by HK06_RS13370 or HK06_RS10055 or HK06_RS15995.
- H2O + Phosphatidylglycerophosphate (14-methyl-hexadecanoyl, anteiso-C17) -> Phosphatidylglycerol (14-methyl-hexadecanoyl, anteiso-C17) + phosphate in the cytoplasm. anteisoheptadecanoyl-Phosphatidylglycerophosphate phosphohydrolase (EC 3.1.3.27), no gene assigned.
- CDP-1,2-dianteisoheptadecanoylglycerol (14-methyl-hexadecanoyl, anteiso-C17) + L-serine -> CMP + H+ + Phosphatidylserine (14-methyl-hexadecanoyl, anteiso-C17) in the cytoplasm. anteisoheptadecanoyl-CDPdiacylglycerol-serine O-phosphatidyltransferase (EC 2.7.8.8), encoded by HK06_RS23050.
- H+ + Phosphatidylserine (14-methyl-hexadecanoyl, anteiso-C17) -> CO2 + Phosphatidylethanolamine (14-methyl-hexadecanoyl, anteiso-C17) in the cytoplasm. anteisoheptadecanoyl-phosphatidylserine decarboxylase (EC 4.1.1.65), encoded by HK06_RS23045.
- H2O + 1,2-dianteisoheptadecanoyl-sn-glycerol 3-phosphate (14-methyl-hexadecanoyl, anteiso-C17) -> 1,2-Dianteisoheptadecanoyl-sn-glycerol + phosphate in the cytoplasm. anteisoheptadecanoyl-phosphatidic acid phosphatase (EC 3.1.3.4), no gene assigned.
- 1,2-Dianteisoheptadecanoyl-sn-glycerol + UDPglucose <-> H+ + Monoglucosyl-1,2 dianteisoheptadecanoylglycerol + UDP in the cytoplasm. anteisoheptadecanoyl-UDP-glucosyltransferase (monoglucosyl), no gene assigned.
- Monoglucosyl-1,2 dianteisoheptadecanoylglycerol + UDPglucose <-> Diglucosyl-1,2 dianteisoheptadecanoylglycerol + H+ + UDP in the cytoplasm. anteisoheptadecanoyl-UDP-glucosyltransferase (diglucosyl), no gene assigned.
- Glycerol 3-phosphate + fa11coa, Iso-C17:0 CoA Isoheptadecanoyl-CoA -> 1-isoheptadecanoyl-sn-glycerol 3-phosphate (15-methyl-hexadecanoyl, iso-C17) + CoA in the cytoplasm. isoheptadecanoyl-glycerol-3-phosphate O-acyltransferase (EC 2.3.1.15), no gene assigned.
- 1-isoheptadecanoyl-sn-glycerol 3-phosphate (15-methyl-hexadecanoyl, iso-C17) + fa11coa, Iso-C17:0 CoA Isoheptadecanoyl-CoA -> CoA + 1,2-diisoheptadecanoyl-sn-glycerol 3-phosphate (15-methyl-hexadecanoyl, iso-C17) in the cytoplasm. isoheptadecanoyl-1-acylglycerol-3-phosphate O-acyltransferase (EC 2.3.1.51), encoded by HK06_RS0126030 or HK06_RS15710 or HK06_RS25140 or HK06_RS17675 or HK06_RS25135.
- CTP + H+ + 1,2-diisoheptadecanoyl-sn-glycerol 3-phosphate (15-methyl-hexadecanoyl, iso-C17) -> CDP-1,2-diisoheptadecanoylglycerol (15-methyl-hexadecanoyl, iso-C17) + Diphosphate in the cytoplasm. isoheptadecanoyl-phosphatidate cytidylyltransferase (EC 2.7.7.41), encoded by HK06_RS09505.
- CDP-1,2-diisoheptadecanoylglycerol (15-methyl-hexadecanoyl, iso-C17) + Glycerol 3-phosphate -> CMP + H+ + Phosphatidylglycerophosphate (15-methyl-hexadecanoyl, iso-C17) in the cytoplasm. isoheptadecanoyl-CDPdiacylglycerolsn-glycerol-3-phosphate 3-phosphatidyltransferase (EC 2.7.8.5), encoded by HK06_RS15995 or HK06_RS13370 or HK06_RS10055.
- H2O + Phosphatidylglycerophosphate (15-methyl-hexadecanoyl, iso-C17) -> Phosphatidylglycerol (15-methyl-hexadecanoyl, iso-C17) + phosphate in the cytoplasm. isoheptadecanoyl-Phosphatidylglycerophosphate phosphohydrolase (EC 3.1.3.27), no gene assigned.
- CDP-1,2-diisoheptadecanoylglycerol (15-methyl-hexadecanoyl, iso-C17) + L-serine -> CMP + H+ + Phosphatidylserine (15-methyl-hexadecanoyl, iso-C17) in the cytoplasm. isoheptadecanoyl-CDPdiacylglycerol-serine O-phosphatidyltransferase (EC 2.7.8.8), encoded by HK06_RS23050.
- H+ + Phosphatidylserine (15-methyl-hexadecanoyl, iso-C17) -> CO2 + Phosphatidylethanolamine (15-methyl-hexadecanoyl, iso-C17) in the cytoplasm. isoheptadecanoyl-phosphatidylserine decarboxylase (EC 4.1.1.65), encoded by HK06_RS23045.
- H2O + 1,2-diisoheptadecanoyl-sn-glycerol 3-phosphate (15-methyl-hexadecanoyl, iso-C17) -> 1,2-Diisoheptadecanoyl-sn-glycerol + phosphate in the cytoplasm. isoheptadecanoyl-phosphatidic acid phosphatase (EC 3.1.3.4), no gene assigned.
- CTP + Glycerol 3-phosphate + H+ -> CDPglycerol + Diphosphate in the cytoplasm. glycerol-3-phosphate cytidylyltransferase (EC 2.7.7.39), no gene assigned.
- Glycerol 3-phosphate + NAD+ <-> Dihydroxyacetone phosphate + H+ + NADH in the cytoplasm. Glycerol-3-Phosphate Dehydrogenase (NAD) (EC 1.1.1.94), encoded by HK06_RS08930 or HK06_RS05510.
- Dihydroxyacetone phosphate + H2O -> glycerone + phosphate in the cytoplasm. Alkaline Phosphatase (EC 3.1.3.1), encoded by HK06_RS00105.
- Glycerol 3-phosphate + NADP+ -> Dihydroxyacetone phosphate + H+ + NADPH in the cytoplasm. glycerol-3-phosphate dehydrogenase (NADP) (EC 1.1.1.94), encoded by HK06_RS05510 or HK06_RS08930.
- CDP-1,2-didodecanoylglycerol + Glycerol 3-phosphate -> CMP + H+ + Phosphatidylglycerophosphate (didodecanoyl, n-C12:0) in the cytoplasm. Phosphatidylglycerol synthase (n-C12:0) (EC 2.7.8.5), encoded by HK06_RS15995 or HK06_RS13370 or HK06_RS10055.
- CDP-1,2-ditetradec-7-enoylglycerol + Glycerol 3-phosphate -> CMP + H+ + Phosphatidylglycerophosphate (ditetradec-7-enoyl, n-C14:1) in the cytoplasm. Phosphatidylglycerol synthase (n-C14:1) (EC 2.7.8.5), encoded by HK06_RS10055 or HK06_RS13370 or HK06_RS15995.
- CDP-1,2-dihexadecanoylglycerol + Glycerol 3-phosphate -> CMP + H+ + Phosphatidylglycerophosphate (dihexadecanoyl, n-C16:0) in the cytoplasm. Phosphatidylglycerol synthase (n-C16:0) (EC 2.7.8.5), encoded by HK06_RS10055 or HK06_RS13370 or HK06_RS15995.
- CDP-1,2-dihexadec-9-enoylglycerol + Glycerol 3-phosphate -> CMP + H+ + Phosphatidylglycerophosphate (dihexadec-9-enoyl, n-C16:1) in the cytoplasm. Phosphatidylglycerol synthase (n-C16:1) (EC 2.7.8.5), encoded by HK06_RS13370 or HK06_RS10055 or HK06_RS15995.
- CDP-1,2-dioctadec-11-enoylglycerol + Glycerol 3-phosphate -> CMP + H+ + Phosphatidylglycerophosphate (dioctadec-11-enoyl, n-C18:1) in the cytoplasm. Phosphatidylglycerol synthase (n-C18:1) (EC 2.7.8.5), encoded by HK06_RS15995 or HK06_RS13370 or HK06_RS10055.
- CDP-1,2-dianteisopentadecanoylglycerol (12-methyl-tetradecanoyl, anteiso-C15) + Glycerol 3-phosphate -> CMP + H+ + Phosphatidylglycerophosphate (12-methyl-tetradecanoyl, anteiso-C15) in the cytoplasm. anteisopentadecanoyl-CDPdiacylglycerolsn-glycerol-3-phosphate 3-phosphatidyltransferase (EC 2.7.8.5), encoded by HK06_RS15995 or HK06_RS13370 or HK06_RS10055.
- CDP-1,2-diisotetradecanoylglycerol (12-methyl-tridecanoyl, iso-C14) + Glycerol 3-phosphate -> CMP + H+ + Phosphatidylglycerophosphate (12-methyltridecanoyl, iso-C14) in the cytoplasm. isotetradecanoyl-CDPdiacylglycerolsn-glycerol-3-phosphate 3-phosphatidyltransferase (EC 2.7.8.5), encoded by HK06_RS10055 or HK06_RS13370 or HK06_RS15995.
- CDP-1,2-diisopentadecanoylglycerol (13-methyl-tetradecanoyl, iso-C15) + Glycerol 3-phosphate -> CMP + H+ + Phosphatidylglycerophosphate (13-methyltetradecanoyl, iso-C15) in the cytoplasm. isopentadecanoyl-CDPdiacylglycerolsn-glycerol-3-phosphate 3-phosphatidyltransferase (EC 2.7.8.5), encoded by HK06_RS15995 or HK06_RS13370 or HK06_RS10055.
- CDP-1,2-diisohexadecanoylglycerol (14-methyl-pentadecanoyl, iso-C16) + Glycerol 3-phosphate -> CMP + H+ + Phosphatidylglycerophosphate (14-methylpentadecanoyl, iso-C16) in the cytoplasm. isohexadecanoyl-CDPdiacylglycerolsn-glycerol-3-phosphate 3-phosphatidyltransferase (EC 2.7.8.5), encoded by HK06_RS15995 or HK06_RS13370 or HK06_RS10055.
- CDP-1,2-dioctadecanoylglycerol + L-serine -> CMP + H+ + phosphatidylserine (dioctadecanoyl, n-C18:0) in the cytoplasm. Phosphatidylserine syntase (n-C18:0) (EC 2.7.8.8), encoded by HK06_RS23050.
- H+ + phosphatidylserine (dioctadecanoyl, n-C18:0) -> CO2 + phosphatidylethanolamine (dioctadecanoyl, n-C18:0) in the cytoplasm. Phosphatidylserine decarboxylase (n-C18:0) (EC 4.1.1.65), encoded by HK06_RS23045.
- 1-hexadecanoyl-sn-glycerol 3-phosphate + Palmitoyl-CoA (n-C16:0CoA) -> CoA + 1,2-dihexadecanoyl-sn-glycerol 3-phosphate in the cytoplasm. palmitoyl-1-acylglycerol-3-phosphate O-acyltransferase (EC 2.3.1.51), encoded by HK06_RS17675 or HK06_RS15710 or HK06_RS25140 or HK06_RS0126030 or HK06_RS25135.
- CTP + H+ + 1,2-dihexadecanoyl-sn-glycerol 3-phosphate -> CDP-1,2-dihexadecanoylglycerol + Diphosphate in the cytoplasm. CDP-diacylglycerol synthetase (n-C16:0) (EC 2.7.7.41), encoded by HK06_RS09505.
- CDP-1,2-dihexadecanoylglycerol + L-serine -> CMP + H+ + phosphatidylserine (dihexadecanoyl, n-C16:0) in the cytoplasm. Phosphatidylserine syntase (n-C16:0) (EC 2.7.8.8), encoded by HK06_RS23050.
- H+ + phosphatidylserine (dihexadecanoyl, n-C16:0) -> CO2 + phosphatidylethanolamine (dihexadecanoyl, n-C16:0) in the cytoplasm. Phosphatidylserine decarboxylase (n-C16:0) (EC 4.1.1.65), encoded by HK06_RS23045.
- 1-isotetradecanoyl-sn-glycerol 3-phosphate (12-methyl-tridecanoyl, iso-C14) + fa1coa,Iso-C14:0 CoA Isotetradecanoyl-CoA -> CoA + H+ + 1,2-diisotetradecanoyl-sn-glycerol 3-phosphate (12-methyl-tridecanoyl, iso-C14) in the cytoplasm. isotetradecanoyl-1-acylglycerol-3-phosphate O-acyltransferase (EC 2.3.1.51), encoded by HK06_RS25135 or HK06_RS17675 or HK06_RS15710 or HK06_RS25140 or HK06_RS0126030.
- CTP + H+ + 1,2-diisotetradecanoyl-sn-glycerol 3-phosphate (12-methyl-tridecanoyl, iso-C14) -> CDP-1,2-diisotetradecanoylglycerol (12-methyl-tridecanoyl, iso-C14) + Diphosphate in the cytoplasm. isotetradecanoyl-phosphatidate cytidylyltransferase (EC 2.7.7.41), encoded by HK06_RS09505.
- CDP-1,2-diisotetradecanoylglycerol (12-methyl-tridecanoyl, iso-C14) + L-serine -> CMP + H+ + Phosphatidylserine (12-methyl-tridecanoyl, iso-C14) in the cytoplasm. isotetradecanoyl-CDPdiacylglycerol-serine O-phosphatidyltransferase (EC 2.7.8.8), encoded by HK06_RS23050.
- H+ + Phosphatidylserine (12-methyl-tridecanoyl, iso-C14) -> CO2 + Phosphatidylethanolamine (12-methyl-tridecanoyl, iso-C14) in the cytoplasm. isotetradecanoyl-phosphatidylserine decarboxylase (EC 4.1.1.65), encoded by HK06_RS23045.
- 1-isopentadecanoyl-sn-glycerol 3-phosphate (13-methyl-tetradecanoyl, iso-C15) + fa3coa,Iso-C15:0 CoA Isopentadecanoyl-CoA -> CoA + H+ + 1,2-diisopentadecanoyl-sn-glycerol 3-phosphate (13-methyl-tetradecanoyl, iso-C15) in the cytoplasm. isopentadecanoyl-1-acylglycerol-3-phosphate O-acyltransferase (EC 2.3.1.51), encoded by HK06_RS25135 or HK06_RS0126030 or HK06_RS17675 or HK06_RS15710 or HK06_RS25140.
- CTP + H+ + 1,2-diisopentadecanoyl-sn-glycerol 3-phosphate (13-methyl-tetradecanoyl, iso-C15) -> CDP-1,2-diisopentadecanoylglycerol (13-methyl-tetradecanoyl, iso-C15) + Diphosphate in the cytoplasm. isopentadecanoyl-phosphatidate cytidylyltransferase (EC 2.7.7.41), encoded by HK06_RS09505.
- CDP-1,2-diisopentadecanoylglycerol (13-methyl-tetradecanoyl, iso-C15) + L-serine -> CMP + H+ + Phosphatidylserine (13-methyl-tetradecanoyl, iso-C15) in the cytoplasm. isopentadecanoyl-CDPdiacylglycerol-serine O-phosphatidyltransferase (EC 2.7.8.8), encoded by HK06_RS23050.
- H+ + Phosphatidylserine (13-methyl-tetradecanoyl, iso-C15) -> CO2 + Phosphatidylethanolamine (13-methyl-tetradecanoyl, iso-C15) in the cytoplasm. isopentadecanoyl-phosphatidylserine decarboxylase (EC 4.1.1.65), encoded by HK06_RS23045.
- 1-isohexadecanoyl-sn-glycerol 3-phosphate (14-methyl-pentadecanoyl, iso-C16) + fa6coa,Iso-C16:0 CoA Isohexadecanoyl-CoA -> CoA + H+ + 1,2-diisohexadecanoyl-sn-glycerol 3-phosphate (14-methyl-pentadecanoyl, iso-C16) in the cytoplasm. isohexadecanoyl-1-acylglycerol-3-phosphate O-acyltransferase (EC 2.3.1.51), encoded by HK06_RS25135 or HK06_RS15710 or HK06_RS25140 or HK06_RS17675 or HK06_RS0126030.
- CTP + H+ + 1,2-diisohexadecanoyl-sn-glycerol 3-phosphate (14-methyl-pentadecanoyl, iso-C16) -> CDP-1,2-diisohexadecanoylglycerol (14-methyl-pentadecanoyl, iso-C16) + Diphosphate in the cytoplasm. isohexadecanoyl-phosphatidate cytidylyltransferase (EC 2.7.7.41), encoded by HK06_RS09505.
- CDP-1,2-diisohexadecanoylglycerol (14-methyl-pentadecanoyl, iso-C16) + L-serine -> CMP + H+ + Phosphatidylserine (14-methyl-pentadecanoyl, iso-C16) in the cytoplasm. isohexadecanoyl-CDPdiacylglycerol-serine O-phosphatidyltransferase (EC 2.7.8.8), encoded by HK06_RS23050.
- H+ + Phosphatidylserine (14-methyl-pentadecanoyl, iso-C16) -> CO2 + Phosphatidylethanolamine (14-methyl-pentadecanoyl, iso-C16) in the cytoplasm. isohexadecanoyl-phosphatidylserine decarboxylase (EC 4.1.1.65), encoded by HK06_RS23045.
- 1-anteisopentadecanoyl-sn-glycerol 3-phosphate (12-methyl-tetradecanoyl, anteiso-C15) + fa4coa,Anteiso-C15:0 CoA Anteisopentadecanoyl-CoA -> CoA + H+ + 1,2-dianteisopentadecanoyl-sn-glycerol 3-phosphate (12-methyl-tetradecanoyl, anteiso-C15) in the cytoplasm. anteisopentadecanoyl-1-acylglycerol-3-phosphate O-acyltransferase (EC 2.3.1.51), encoded by HK06_RS25135 or HK06_RS0126030 or HK06_RS15710 or HK06_RS25140 or HK06_RS17675.
- CTP + H+ + 1,2-dianteisopentadecanoyl-sn-glycerol 3-phosphate (12-methyl-tetradecanoyl, anteiso-C15) -> CDP-1,2-dianteisopentadecanoylglycerol (12-methyl-tetradecanoyl, anteiso-C15) + Diphosphate in the cytoplasm. anteisopentadecanoyl-phosphatidate cytidylyltransferase (EC 2.7.7.41), encoded by HK06_RS09505.
- CDP-1,2-dianteisopentadecanoylglycerol (12-methyl-tetradecanoyl, anteiso-C15) + L-serine -> CMP + H+ + Phosphatidylserine (12-methyl-tetradecanoyl, anteiso-C15) in the cytoplasm. anteisopentadecanoyl-CDPdiacylglycerol-serine O-phosphatidyltransferase (EC 2.7.8.8), encoded by HK06_RS23050.
- H+ + Phosphatidylserine (12-methyl-tetradecanoyl, anteiso-C15) -> CO2 + Phosphatidylethanolamine (12-methyl-tetradecanoyl, anteiso-C15) in the cytoplasm. anteisopentadecanoyl-phosphatidylserine decarboxylase (EC 4.1.1.65), encoded by HK06_RS23045.
- CTP + H+ + 1,2-didodecanoyl-sn-glycerol 3-phosphate -> CDP-1,2-didodecanoylglycerol + Diphosphate in the cytoplasm. CDP-diacylglycerol synthetase (n-C12:0) (EC 2.7.7.41), encoded by HK06_RS09505.
- CDP-1,2-didodecanoylglycerol + L-serine -> CMP + H+ + phosphatidylserine (didodecanoyl, n-C12:0) in the cytoplasm. Phosphatidylserine syntase (n-C12:0) (EC 2.7.8.8), encoded by HK06_RS23050.
- H+ + phosphatidylserine (didodecanoyl, n-C12:0) -> CO2 + phosphatidylethanolamine (didodecanoyl, n-C12:0) in the cytoplasm. Phosphatidylserine decarboxylase (n-C12:0) (EC 4.1.1.65), encoded by HK06_RS23045.
- 1-tetradecanoyl-sn-glycerol 3-phosphate + Myristoyl-ACP (n-C14:0ACP) -> acyl carrier protein + 1,2-ditetradecanoyl-sn-glycerol 3-phosphate in the cytoplasm. 1-tetradecanoyl-sn-glycerol 3-phosphate O-acyltransferase (n-C14:0) (EC 2.3.1.51), encoded by HK06_RS25135 or HK06_RS0126030 or HK06_RS17675 or HK06_RS15710 or HK06_RS25140.
- 1-tetradec-7-enoyl-sn-glycerol 3-phosphate + cis-tetradec-7-enoyl-[acyl-carrier protein] (n-C14:1) -> acyl carrier protein + 1,2-ditetradec-7-enoyl-sn-glycerol 3-phosphate in the cytoplasm. 1-tetradec-7-enoyl-sn-glycerol 3-phosphate O-acyltransferase (n-C14:1) (EC 2.3.1.51), encoded by HK06_RS0126030 or HK06_RS25140 or HK06_RS15710 or HK06_RS17675 or HK06_RS25135.
- CTP + H+ + 1,2-ditetradec-7-enoyl-sn-glycerol 3-phosphate -> CDP-1,2-ditetradec-7-enoylglycerol + Diphosphate in the cytoplasm. CDP-diacylglycerol synthetase (n-C14:1) (EC 2.7.7.41), encoded by HK06_RS09505.
- CDP-1,2-ditetradec-7-enoylglycerol + L-serine -> CMP + H+ + phosphatidylserine (ditetradec-7-enoyl, n-C14:1) in the cytoplasm. Phosphatidylserine syntase (n-C14:1) (EC 2.7.8.8), encoded by HK06_RS23050.
- H+ + phosphatidylserine (ditetradec-7-enoyl, n-C14:1) -> CO2 + phosphatidylethanolamine (ditetradec-7-enoyl, n-C14:1) in the cytoplasm. Phosphatidylserine decarboxylase (n-C14:1) (EC 4.1.1.65), encoded by HK06_RS23045.
- 1-hexadecanoyl-sn-glycerol 3-phosphate + Palmitoyl-ACP (n-C16:0ACP) -> acyl carrier protein + 1,2-dihexadecanoyl-sn-glycerol 3-phosphate in the cytoplasm. 1-hexadecanoyl-sn-glycerol 3-phosphate O-acyltransferase (n-C16:0) (EC 2.3.1.51), encoded by HK06_RS25135 or HK06_RS0126030 or HK06_RS17675 or HK06_RS15710 or HK06_RS25140.
- 1-hexadec-9-enoyl-sn-glycerol 3-phosphate + cis-hexadec-9-enoyl-[acyl-carrier protein] (n-C16:1) -> acyl carrier protein + 1,2-dihexadec-9-enoyl-sn-glycerol 3-phosphate in the cytoplasm. 1-hexadec-7-enoyl-sn-glycerol 3-phosphate O-acyltransferase (n-C16:1) (EC 2.3.1.51), encoded by HK06_RS25135 or HK06_RS0126030 or HK06_RS15710 or HK06_RS25140 or HK06_RS17675.
- CTP + H+ + 1,2-dihexadec-9-enoyl-sn-glycerol 3-phosphate -> CDP-1,2-dihexadec-9-enoylglycerol + Diphosphate in the cytoplasm. CDP-diacylglycerol synthetase (n-C16:1) (EC 2.7.7.41), encoded by HK06_RS09505.
- CDP-1,2-dihexadec-9-enoylglycerol + L-serine -> CMP + H+ + phosphatidylserine (dihexadec-9-enoyl, n-C16:1) in the cytoplasm. Phosphatidylserine syntase (n-C16:1) (EC 2.7.8.8), encoded by HK06_RS23050.
- H+ + phosphatidylserine (dihexadec-9-enoyl, n-C16:1) -> CO2 + phosphatidylethanolamine (dihexadec-9enoyl, n-C16:1) in the cytoplasm. Phosphatidylserine decarboxylase (n-C16:1) (EC 4.1.1.65), encoded by HK06_RS23045.
- 1-octadecanoyl-sn-glycerol 3-phosphate + Octadecanoyl-ACP (n-C18:0ACP) -> acyl carrier protein + 1,2-dioctadecanoyl-sn-glycerol 3-phosphate in the cytoplasm. 1-octadecanoyl-sn-glycerol 3-phosphate O-acyltransferase (n-C18:0) (EC 2.3.1.51), encoded by HK06_RS0126030 or HK06_RS17675 or HK06_RS15710 or HK06_RS25140 or HK06_RS25135.
- 1-octadec-11-enoyl-sn-glycerol 3-phosphate + cis-octadec-11-enoyl-[acyl-carrier protein] (n-C18:1) -> acyl carrier protein + 1,2-dioctadec-11-enoyl-sn-glycerol 3-phosphate in the cytoplasm. 1-octadec-7-enoyl-sn-glycerol 3-phosphate O-acyltransferase (n-C18:1) (EC 2.3.1.51), encoded by HK06_RS0126030 or HK06_RS17675 or HK06_RS15710 or HK06_RS25140 or HK06_RS25135.
- CTP + H+ + 1,2-dioctadec-11-enoyl-sn-glycerol 3-phosphate -> CDP-1,2-dioctadec-11-enoylglycerol + Diphosphate in the cytoplasm. CDP-diacylglycerol synthetase (n-C18:1) (EC 2.7.7.41), encoded by HK06_RS09505.
- CDP-1,2-dioctadec-11-enoylglycerol + L-serine -> CMP + H+ + phosphatidylserine (dioctadec-11-enoyl, n-C18:1) in the cytoplasm. Phosphatidylserine syntase (n-C18:1) (EC 2.7.8.8), encoded by HK06_RS23050.
- H+ + phosphatidylserine (dioctadec-11-enoyl, n-C18:1) -> CO2 + phosphatidylethanolamine (dioctadec-11-enoyl, n-C18:1) in the cytoplasm. Phosphatidylserine decarboxylase (n-C18:1) (EC 4.1.1.65), encoded by HK06_RS23045.
- ATP + CoA + Pimelate -> AMP + Pimeloyl-CoA + Diphosphate in the cytoplasm. 6-carboxyhexanoate-CoA ligase (EC 6.2.1.14), no gene assigned.
- 1,2-Diacyl-sn-glycerol (dioctadecanoyl, n-C18:0) + ATP -> ADP + H+ + 1,2-dioctadecanoyl-sn-glycerol 3-phosphate in the cytoplasm. diacylglycerol kinase (n-C18:0) (EC 2.7.1.107), no gene assigned.
- sn-Glycero-3-phosphocholine + H2O -> Choline + Glycerol 3-phosphate + H+ in the cytoplasm. Glycerophosphodiester Phosphodiesterase (Glycerophosphocholine) (EC 3.1.4.2, 3.1.4.46), encoded by HK06_RS25340 or HK06_RS23365.
- 1-acyl-sn-glycerol 3-phosphate(2-) + H2O -> laurate + Glycerol 3-phosphate + H+ in the cytoplasm. Lysophospholipase L1 (2-acylglycerophosphotidate, n-C12:0) (EC 3.1.1.5), encoded by HK06_RS09630 or HK06_RS02275 or HK06_RS02810.
- 1-tetradecanoyl-sn-glycerol 3-phosphate + H2O -> Glycerol 3-phosphate + H+ + tetradecanoate (n-C14:0) in the cytoplasm. Lysophospholipase L1 (2-acylglycerophosphotidate, n-C14:0) (EC 3.1.1.5), encoded by HK06_RS09630 or HK06_RS02810 or HK06_RS02275.
- 1-tetradec-7-enoyl-sn-glycerol 3-phosphate + H2O -> Glycerol 3-phosphate + H+ + tetradecenoate (n-C14:1) in the cytoplasm. Lysophospholipase L1 (2-acylglycerophosphotidate, n-C14:1) (EC 3.1.1.5), encoded by HK06_RS02810 or HK06_RS02275 or HK06_RS09630.
- 1-hexadecanoyl-sn-glycerol 3-phosphate + H2O -> Glycerol 3-phosphate + H+ + Hexadecanoate (n-C16:0) in the cytoplasm. Lysophospholipase L1 (2-acylglycerophosphotidate, n-C16:0) (EC 3.1.1.5), encoded by HK06_RS09630 or HK06_RS02810 or HK06_RS02275.
- 1-hexadec-9-enoyl-sn-glycerol 3-phosphate + H2O -> Glycerol 3-phosphate + H+ + Hexadecenoate (n-C16:1) in the cytoplasm. Lysophospholipase L1 (2-acylglycerophosphotidate, n-C16:1) (EC 3.1.1.5), encoded by HK06_RS09630 or HK06_RS02275 or HK06_RS02810.
- 1-octadecanoyl-sn-glycerol 3-phosphate + H2O -> Glycerol 3-phosphate + H+ + octadecanoate (n-C18:0) in the cytoplasm. Lysophospholipase L1 (2-acylglycerophosphotidate, n-C18:0) (EC 3.1.1.5), encoded by HK06_RS09630 or HK06_RS02810 or HK06_RS02275.
- 1-octadec-11-enoyl-sn-glycerol 3-phosphate + H2O -> Glycerol 3-phosphate + H+ + octadecenoate (n-C18:1) in the cytoplasm. Lysophospholipase L1 (2-acylglycerophosphotidate, n-C18:1) (EC 3.1.1.5), encoded by HK06_RS02275 or HK06_RS02810 or HK06_RS09630.
- 1-Acyl-sn-glycero-3-phosphoethanolamine (n-C12:0) + H2O -> laurate + sn-Glycero-3-phosphoethanolamine + H+ in the cytoplasm. Lysophospholipase L1 (2-acylglycerophosphoethanolamine, n-C12:0) (EC 3.1.1.5), encoded by HK06_RS02275 or HK06_RS02810 or HK06_RS09630.
- sn-Glycero-3-phosphoethanolamine + H2O -> Ethanolamine + Glycerol 3-phosphate + H+ in the cytoplasm. Glycerophosphodiester phosphodiesterase (Glycerophosphoethanolamine) (EC 3.1.4.46), encoded by HK06_RS23365 or HK06_RS25340.
- 1-Acyl-sn-glycero-3-phosphoethanolamine (n-C14:0) + H2O -> sn-Glycero-3-phosphoethanolamine + H+ + tetradecanoate (n-C14:0) in the cytoplasm. Lysophospholipase L1 (2-acylglycerophosphoethanolamine, n-C14:0) (EC 3.1.1.5), encoded by HK06_RS09630 or HK06_RS02810 or HK06_RS02275.
- 1-Acyl-sn-glycero-3-phosphoethanolamine (n-C14:1) + H2O -> sn-Glycero-3-phosphoethanolamine + H+ + tetradecenoate (n-C14:1) in the cytoplasm. Lysophospholipase L1 (2-acylglycerophosphoethanolamine, n-C14:1) (EC 3.1.1.5), encoded by HK06_RS09630 or HK06_RS02810 or HK06_RS02275.
- 1-Acyl-sn-glycero-3-phosphoethanolamine (n-C16:0) + H2O -> sn-Glycero-3-phosphoethanolamine + H+ + Hexadecanoate (n-C16:0) in the cytoplasm. Lysophospholipase L1 (2-acylglycerophosphoethanolamine, n-C16:0) (EC 3.1.1.5), encoded by HK06_RS02275 or HK06_RS02810 or HK06_RS09630.
- 1-Acyl-sn-glycero-3-phosphoethanolamine (n-C16:1) + H2O -> sn-Glycero-3-phosphoethanolamine + H+ + Hexadecenoate (n-C16:1) in the cytoplasm. Lysophospholipase L1 (2-acylglycerophosphoethanolamine, n-C16:1) (EC 3.1.1.5), encoded by HK06_RS09630 or HK06_RS02275 or HK06_RS02810.
- 1-Acyl-sn-glycero-3-phosphoethanolamine (n-C18:0) + H2O -> sn-Glycero-3-phosphoethanolamine + H+ + octadecanoate (n-C18:0) in the cytoplasm. Lysophospholipase L1 (2-acylglycerophosphoethanolamine, n-C18:0) (EC 3.1.1.5), encoded by HK06_RS09630 or HK06_RS02275 or HK06_RS02810.
- 1-Acyl-sn-glycero-3-phosphoethanolamine (n-C18:1) + H2O -> sn-Glycero-3-phosphoethanolamine + H+ + octadecenoate (n-C18:1) in the cytoplasm. Lysophospholipase L1 (2-acylglycerophosphoethanolamine, n-C18:1) (EC 3.1.1.5), encoded by HK06_RS02810 or HK06_RS02275 or HK06_RS09630.
- 1-Acyl-sn-glycero-3-phosphoglycerol (n-C12:0) + H2O -> laurate + Glycerophosphoglycerol + H+ in the cytoplasm. Lysophospholipase L1 (2-acylglycerophosphoglycerol, n-C12:0) (EC 3.1.1.5), encoded by HK06_RS09630 or HK06_RS02275 or HK06_RS02810.
- Glycerophosphoglycerol + H2O -> Glycerol 3-phosphate + Glycerol + H+ in the cytoplasm. Glycerophosphodiester phosphodiesterase (Glycerophosphoglycerol) (EC 3.1.4.46), encoded by HK06_RS23365 or HK06_RS25340.
- 1-Acyl-sn-glycero-3-phosphoglycerol (n-C14:0) + H2O -> Glycerophosphoglycerol + H+ + tetradecanoate (n-C14:0) in the cytoplasm. Lysophospholipase L1 (2-acylglycerophosphoglycerol, n-C14:0) (EC 3.1.1.5), encoded by HK06_RS02810 or HK06_RS02275 or HK06_RS09630.
- 1-Acyl-sn-glycero-3-phosphoglycerol (n-C14:1) + H2O -> Glycerophosphoglycerol + H+ + tetradecenoate (n-C14:1) in the cytoplasm. Lysophospholipase L1 (2-acylglycerophosphoglycerol, n-C14:1) (EC 3.1.1.5), encoded by HK06_RS09630 or HK06_RS02810 or HK06_RS02275.
- 1-Acyl-sn-glycero-3-phosphoglycerol (n-C16:0) + H2O -> Glycerophosphoglycerol + H+ + Hexadecanoate (n-C16:0) in the cytoplasm. Lysophospholipase L1 (2-acylglycerophosphoglycerol, n-C16:0) (EC 3.1.1.5), encoded by HK06_RS09630 or HK06_RS02810 or HK06_RS02275.
- 1-Acyl-sn-glycero-3-phosphoglycerol (n-C16:1) + H2O -> Glycerophosphoglycerol + H+ + Hexadecenoate (n-C16:1) in the cytoplasm. Lysophospholipase L1 (2-acylglycerophosphoglycerol, n-C16:1) (EC 3.1.1.5), encoded by HK06_RS02810 or HK06_RS02275 or HK06_RS09630.
- 1-Acyl-sn-glycero-3-phosphoglycerol (n-C18:0) + H2O -> Glycerophosphoglycerol + H+ + octadecanoate (n-C18:0) in the cytoplasm. Lysophospholipase L1 (2-acylglycerophosphoglycerol, n-C18:0) (EC 3.1.1.5), encoded by HK06_RS02275 or HK06_RS02810 or HK06_RS09630.
- 1-Acyl-sn-glycero-3-phosphoglycerol (n-C18:1) + H2O -> Glycerophosphoglycerol + H+ + octadecenoate (n-C18:1) in the cytoplasm. Lysophospholipase L1 (2-acylglycerophosphoglycerol, n-C18:1) (EC 3.1.1.5), encoded by HK06_RS09630 or HK06_RS02810 or HK06_RS02275.
- 2-dodecanoyl-sn-glycerol 3-phosphate + H2O -> laurate + Glycerol 3-phosphate + 2 H+ in the cytoplasm. Lysophospholipase L2 (2-acylglycerophosphotidate, n-C12:0) (EC 3.1.1.5), encoded by HK06_RS09630 or HK06_RS02275 or HK06_RS02810.
- 2-tetradecanoyl-sn-glycerol 3-phosphate + H2O -> Glycerol 3-phosphate + 2 H+ + tetradecanoate (n-C14:0) in the cytoplasm. Lysophospholipase L2 (2-acylglycerophosphotidate, n-C14:0) (EC 3.1.1.5), encoded by HK06_RS09630 or HK06_RS02275 or HK06_RS02810.
- 2-tetradec-7-enoyl-sn-glycerol 3-phosphate + H2O -> Glycerol 3-phosphate + 2 H+ + tetradecenoate (n-C14:1) in the cytoplasm. Lysophospholipase L2 (2-acylglycerophosphotidate, n-C14:1) (EC 3.1.1.5), encoded by HK06_RS02275 or HK06_RS02810 or HK06_RS09630.
- 2-hexadecanoyl-sn-glycerol 3-phosphate + H2O -> Glycerol 3-phosphate + 2 H+ + Hexadecanoate (n-C16:0) in the cytoplasm. Lysophospholipase L2 (2-acylglycerophosphotidate, n-C16:0) (EC 3.1.1.5), encoded by HK06_RS02810 or HK06_RS02275 or HK06_RS09630.
- 2-hexadec-9-enoyl-sn-glycerol 3-phosphate + H2O -> Glycerol 3-phosphate + 2 H+ + Hexadecenoate (n-C16:1) in the cytoplasm. Lysophospholipase L2 (2-acylglycerophosphotidate, n-C16:1) (EC 3.1.1.5), encoded by HK06_RS09630 or HK06_RS02810 or HK06_RS02275.
- 2-octadecanoyl-sn-glycerol 3-phosphate + H2O -> Glycerol 3-phosphate + 2 H+ + octadecanoate (n-C18:0) in the cytoplasm. Lysophospholipase L2 (2-acylglycerophosphotidate, n-C18:0) (EC 3.1.1.5), encoded by HK06_RS09630 or HK06_RS02275 or HK06_RS02810.
- 2-octadec-11-enoyl-sn-glycerol 3-phosphate + H2O -> Glycerol 3-phosphate + 2 H+ + octadecenoate (n-C18:1) in the cytoplasm. Lysophospholipase L2 (2-acylglycerophosphotidate, n-C18:1) (EC 3.1.1.5), encoded by HK06_RS09630 or HK06_RS02275 or HK06_RS02810.
- 2-Acyl-sn-glycero-3-phosphoethanolamine (n-C12:0) + H2O -> laurate + sn-Glycero-3-phosphoethanolamine + H+ in the cytoplasm. Lysophospholipase L2 (2-acylglycerophosphoethanolamine, n-C12:0) (EC 3.1.1.5), encoded by HK06_RS09630 or HK06_RS02810 or HK06_RS02275.
- 2-Acyl-sn-glycero-3-phosphoethanolamine (n-C14:0) + H2O -> sn-Glycero-3-phosphoethanolamine + H+ + tetradecanoate (n-C14:0) in the cytoplasm. Lysophospholipase L2 (2-acylglycerophosphoethanolamine, n-C14:0) (EC 3.1.1.5), encoded by HK06_RS09630 or HK06_RS02275 or HK06_RS02810.
- 2-Acyl-sn-glycero-3-phosphoethanolamine (n-C14:1) + H2O -> sn-Glycero-3-phosphoethanolamine + H+ + tetradecenoate (n-C14:1) in the cytoplasm. Lysophospholipase L2 (2-acylglycerophosphoethanolamine, n-C14:1) (EC 3.1.1.5), encoded by HK06_RS09630 or HK06_RS02275 or HK06_RS02810.
- 2-Acyl-sn-glycero-3-phosphoethanolamine (n-C16:0) + H2O -> sn-Glycero-3-phosphoethanolamine + H+ + Hexadecanoate (n-C16:0) in the cytoplasm. Lysophospholipase L2 (2-acylglycerophosphoethanolamine, n-C16:0) (EC 3.1.1.5), encoded by HK06_RS09630 or HK06_RS02810 or HK06_RS02275.
- 2-Acyl-sn-glycero-3-phosphoethanolamine (n-C16:1) + H2O -> sn-Glycero-3-phosphoethanolamine + H+ + Hexadecenoate (n-C16:1) in the cytoplasm. Lysophospholipase L2 (2-acylglycerophosphoethanolamine, n-C16:1) (EC 3.1.1.5), encoded by HK06_RS09630 or HK06_RS02275 or HK06_RS02810.
- 2-Acyl-sn-glycero-3-phosphoethanolamine (n-C18:0) + H2O -> sn-Glycero-3-phosphoethanolamine + H+ + octadecanoate (n-C18:0) in the cytoplasm. Lysophospholipase L2 (2-acylglycerophosphoethanolamine, n-C18:0) (EC 3.1.1.5), encoded by HK06_RS02810 or HK06_RS02275 or HK06_RS09630.
- 2-Acyl-sn-glycero-3-phosphoethanolamine (n-C18:1) + H2O -> sn-Glycero-3-phosphoethanolamine + H+ + octadecenoate (n-C18:1) in the cytoplasm. Lysophospholipase L2 (2-acylglycerophosphoethanolamine, n-C18:1) (EC 3.1.1.5), encoded by HK06_RS09630 or HK06_RS02810 or HK06_RS02275.
- 2-Acyl-sn-glycero-3-phosphoglycerol (n-C12:0) + H2O -> laurate + Glycerophosphoglycerol + H+ in the cytoplasm. Lysophospholipase L2 (2-acylglycerophosphoglycerol, n-C12:0) (EC 3.1.1.5), encoded by HK06_RS09630 or HK06_RS02810 or HK06_RS02275.
- 2-Acyl-sn-glycero-3-phosphoglycerol (n-C14:0) + H2O -> Glycerophosphoglycerol + H+ + tetradecanoate (n-C14:0) in the cytoplasm. Lysophospholipase L2 (2-acylglycerophosphoglycerol, n-C14:0) (EC 3.1.1.5), encoded by HK06_RS09630 or HK06_RS02810 or HK06_RS02275.
- 2-Acyl-sn-glycero-3-phosphoglycerol (n-C14:1) + H2O -> Glycerophosphoglycerol + H+ + tetradecenoate (n-C14:1) in the cytoplasm. Lysophospholipase L2 (2-acylglycerophosphoglycerol, n-C14:1) (EC 3.1.1.5), encoded by HK06_RS02810 or HK06_RS02275 or HK06_RS09630.
- 2-Acyl-sn-glycero-3-phosphoglycerol (n-C16:0) + H2O -> Glycerophosphoglycerol + H+ + Hexadecanoate (n-C16:0) in the cytoplasm. Lysophospholipase L2 (2-acylglycerophosphoglycerol, n-C16:0) (EC 3.1.1.5), encoded by HK06_RS09630 or HK06_RS02275 or HK06_RS02810.
- 2-Acyl-sn-glycero-3-phosphoglycerol (n-C16:1) + H2O -> Glycerophosphoglycerol + H+ + Hexadecenoate (n-C16:1) in the cytoplasm. Lysophospholipase L2 (2-acylglycerophosphoglycerol, n-C16:1) (EC 3.1.1.5), encoded by HK06_RS02810 or HK06_RS02275 or HK06_RS09630.
- 2-Acyl-sn-glycero-3-phosphoglycerol (n-C18:0) + H2O -> Glycerophosphoglycerol + H+ + octadecanoate (n-C18:0) in the cytoplasm. Lysophospholipase L2 (2-acylglycerophosphoglycerol, n-C18:0) (EC 3.1.1.5), encoded by HK06_RS02810 or HK06_RS02275 or HK06_RS09630.
- 2-Acyl-sn-glycero-3-phosphoglycerol (n-C18:1) + H2O -> Glycerophosphoglycerol + H+ + octadecenoate (n-C18:1) in the cytoplasm. Lysophospholipase L2 (2-acylglycerophosphoglycerol, n-C18:1) (EC 3.1.1.5), encoded by HK06_RS02810 or HK06_RS02275 or HK06_RS09630.

Genes: HK06_RS17445, HK06_RS17300, HK06_RS18280, HK06_RS16835, HK06_RS15710, HK06_RS17675, HK06_RS25140, HK06_RS0126030, HK06_RS25135, HK06_RS00105, HK06_RS09505, HK06_RS08930, HK06_RS05510, HK06_RS24125, HK06_RS25340, HK06_RS23365, HK06_RS09630, HK06_RS02275, HK06_RS02810, HK06_RS15995, HK06_RS13370, HK06_RS10055, HK06_RS23045, HK06_RS23050

Subsystem: Glycerophospholipid metabolism